One subsystem of Path2Models BMID000000141981, a genome-scale metabolic model of Bifidobacterium adolescentis (strain ATCC 15703 / DSM 20083 / NCTC 11814 / E194a): 3 reactions and 3 genes.
The model assigns no subsystems; reactions are grouped by the KEGG pathway of their KEGG reaction, so a group may be only a fragment of its pathway. Arrows are two-way because the pipeline did not curate directions.

1. L-Valine:2-oxoglutarate aminotransferase, EC 2.6.1.42, 2.6.1.6
   3-methyl-2-oxobutanoate + L-glutamate ⇌ L-valine zwitterion + 2-oxoglutarate  (intracellular)
   Genes: BAD_RS03965 or BAD_RS04450 or MetaCyc_GHPT_779_MONOMER

2. L-Isoleucine:2-oxoglutarate aminotransferase, EC 2.6.1.42, 2.6.1.67
   2-oxoglutarate + L-isoleucine zwitterion ⇌ (S)-3-methyl-2-oxovalerate + L-glutamate  (intracellular)
   Genes: BAD_RS03965 or MetaCyc_GHPT_779_MONOMER

3. L-Leucine:2-oxoglutarate aminotransferase, EC 2.6.1.42, 2.6.1.6, 2.6.1.67
   4-methyl-2-oxopentanoate + L-glutamate ⇌ L-leucine zwitterion + 2-oxoglutarate  (intracellular)
   Genes: BAD_RS03965 or MetaCyc_GHPT_779_MONOMER

Genes: BAD_RS03965, BAD_RS04450, MetaCyc_GHPT_779_MONOMER

Subsystem: Glucosinolate biosynthesis